One subsystem of E. coli iJR904 (bioasp/meneco-pp), a genome-scale metabolic model of an organism or community that the file does not name: 107 reactions.
The model file names no subsystems; reactions are grouped by the subsystem or pathway that their identifiers have in BiGG, VMH, KEGG or MetaCyc, so a group may be only a fragment of its pathway.

- Apoprotein + CoA -> H+ + ACP + Adenosine 3',5'-bisphosphate in the cytosol. Acyl-carrier protein synthase (EC 2.7.8.7), no gene assigned.
- Chorismate + gln-L -> glu-L + 4-amino-4-deoxychorismate in the cytosol. 4-amino-4-deoxychorismate synthase (EC 2.6.1.85), no gene assigned.
- 4-amino-4-deoxychorismate -> Pyruvate + H+ + 4-Aminobenzoate in the cytosol. 4-aminobenzoate synthase (EC 4.1.3.38), no gene assigned.
- Glyceraldehyde 3-phosphate + H+ + Pyruvate -> CO2 + 1-deoxy-D-xylulose 5-phosphate in the cytosol. 1-deoxy-D-xylulose 5-phosphate synthase (EC 2.2.1.7), no gene assigned.
- 1-deoxy-D-xylulose 5-phosphate + H+ + NADPH -> NADP+ + 2-C-methyl-D-erythritol 4-phosphate in the cytosol. 1-deoxy-D-xylulose reductoisomerase (EC 1.1.1.267), no gene assigned.
- 2-C-methyl-D-erythritol 4-phosphate + CTP C9H12N3O14P3 + H+ -> 4-(cytidine 5'-diphospho)-2-C-methyl-D-erythritol + Diphosphate in the cytosol. 2-C-methyl-D-erythritol 4-phosphate cytidylyltransferase (EC 2.7.7.60), no gene assigned.
- 4-(cytidine 5'-diphospho)-2-C-methyl-D-erythritol + ATP C10H12N5O13P3 -> ADP C10H12N5O10P2 + H+ + 2-phospho-4-(cytidine 5'-diphospho)-2-C-methyl-D-erythritol in the cytosol. 4-(cytidine 5'-diphospho)-2-C-methyl-D-erythritol kinase (EC 2.7.1.148), no gene assigned.
- 2-phospho-4-(cytidine 5'-diphospho)-2-C-methyl-D-erythritol -> CMP C9H12N3O8P + 2-C-methyl-D-erythritol 2,4-cyclodiphosphate in the cytosol. 2-C-methyl-D-erythritol 2,4-cyclodiphosphate synthase (EC 4.6.1.12), no gene assigned.
- 1-deoxy-D-xylulose 5-phosphate + NAD+ + O-Phospho-4-hydroxy-L-threonine -> CO2 + H+ + 2 H2O + Phosphate + Pyridoxine 5'-phosphate + NADH in the cytosol. Pyridoxine 5'-phosphate synthase, no gene assigned.
- H2O + Pyridoxine 5'-phosphate -> Pyridoxine + Phosphate in the cytosol. Pyridoxine 5-phosphate phosphatase (EC 3.1.3.74), no gene assigned.
- ATP C10H12N5O13P3 + Pyridoxine -> ADP C10H12N5O10P2 + H+ + Pyridoxine 5'-phosphate in the cytosol. Pyridoxine kinase (EC 2.7.1.35), no gene assigned.
- ATP C10H12N5O13P3 + Dihydropteroate + glu-L -> ADP C10H12N5O10P2 + 7,8-Dihydrofolate + Phosphate in the cytosol. Dihydrofolate synthase (EC 6.3.2.12, 6.3.2.17), no gene assigned.
- 7,8-Dihydrofolate + H+ + NADPH <-> NADP+ + 5,6,7,8-Tetrahydrofolate in the cytosol. Dihydrofolate reductase (EC 1.5.1.3), no gene assigned.
- ATP C10H12N5O13P3 + cys-L + glu-L -> ADP C10H12N5O10P2 + H+ + Gamma-L-Glutamyl-L-cysteine + Phosphate in the cytosol. Gamma-glutamylcysteine synthetase (EC 6.3.2.2), no gene assigned.
- ATP C10H12N5O13P3 + Gamma-L-Glutamyl-L-cysteine + Glycine -> Reduced glutathione + ADP C10H12N5O10P2 + H+ + Phosphate in the cytosol. Glutathione synthetase (EC 6.3.2.3), no gene assigned.
- Oxidized glutathione + H+ + NADPH <-> 2 Reduced glutathione + NADP+ in the cytosol. Glutathione oxidoreductase (EC 1.8.1.7), no gene assigned.
- ATP C10H12N5O13P3 + glu-L + TRNA (Glu) -> Diphosphate + AMP C10H12N5O7P + L-Glutamyl-tRNA(Glu) in the cytosol. Glutamyl-tRNA synthetase (EC 6.1.1, 6.1.1.17, 6.1.1.24), no gene assigned.
- L-Glutamyl-tRNA(Glu) + H+ + NADPH -> L-Glutamate 1-semialdehyde + NADP+ + TRNA (Glu) in the cytosol. Glutamyl-tRNA reductase (EC 1.2.1.70), no gene assigned.
- glu-L + 2-Oxo-3-hydroxy-4-phosphobutanoate <-> 2-Oxoglutarate + O-Phospho-4-hydroxy-L-threonine in the cytosol. O-Phospho-4-hydroxy-L-threonine:2-oxoglutarate aminotransferase (EC 2.6.1.52), no gene assigned.
- 2-Oxoglutarate + H+ + Thiamine diphosphate -> CO2 + Succinate semialdehyde-thiamin diphosphate anion in the cytosol. 2-oxoglutarate decarboxylase (EC 4.1.1.71), no gene assigned.
- Isochorismate + Succinate semialdehyde-thiamin diphosphate anion -> Pyruvate + Thiamine diphosphate + 2-Succinyl-6-hydroxy-2,4-cyclohexadiene-1-carboxylate in the cytosol. 2-succinyl-6-hydroxy-2,4-cyclohexadiene 1-carboxylate synthase, no gene assigned.
- 2-Succinyl-6-hydroxy-2,4-cyclohexadiene-1-carboxylate -> O-Succinylbenzoate + H2O in the cytosol. O-succinylbenzoate-CoA synthase (EC 4.2.1.113), no gene assigned.
- ATP C10H12N5O13P3 + CoA + O-Succinylbenzoate -> O-Succinylbenzoyl-CoA + Diphosphate + AMP C10H12N5O7P in the cytosol. O-succinylbenzoate-CoA ligase (EC 6.2.1.26), no gene assigned.
- O-Succinylbenzoyl-CoA -> 1,4-Dihydroxy-2-naphthoate + CoA in the cytosol. Naphthoate synthase (EC 4.1.3.36), no gene assigned.
- H2O + O-Phospho-4-hydroxy-L-threonine -> 4-Hydroxy-L-threonine + Phosphate in the cytosol. 4-Hydroxy-L-threonine synthase (EC 4.2.3, 4.2.3.1), no gene assigned.
- 2-Demethylmenaquinone 8 + S-Adenosyl-L-methionine -> H+ + Menaquinone 8 + S-Adenosyl-L-homocysteine in the cytosol. S-adenosylmethione:2-demethylmenaquinone methyltransferase, no gene assigned.
- asp-L + Menaquinone 8 -> Menaquinol 8 + Iminoaspartate in the cytosol. L-aspartate oxidase, no gene assigned.
- Dihydroxyacetone phosphate + Iminoaspartate -> H+ + 2 H2O + Quinolinate + Phosphate in the cytosol. Quinolinate synthase (EC 2.5.1.72), no gene assigned.
- 2 H+ + 5-Phospho-alpha-D-ribose 1-diphosphate + Quinolinate -> CO2 + Diphosphate + Nicotinate D-ribonucleotide in the cytosol. Nicotinate-nucleotide diphosphorylase (carboxylating) (EC 2.4.2.19), no gene assigned.
- 5,6-Dimethylbenzimidazole + Nicotinate D-ribonucleotide -> H+ + Nicotinate + N1-(5-Phospho-alpha-D-ribosyl)-5,6-dimethylbenzimidazole in the cytosol. Nicotinate-nucleotide dimethylbenzimidazole phosphoribosyltransferase (EC 2.4.2.21), no gene assigned.
- N1-(5-Phospho-alpha-D-ribosyl)-5,6-dimethylbenzimidazole + H2O -> N1-(alpha-D-ribosyl)-5,6-dimethylbenzimidazole + Phosphate in the cytosol. Alpha-ribazole 5-phosphate phosphatase (EC 3.1.3.73), no gene assigned.
- Adenosine-GDP-cobinamide + N1-(alpha-D-ribosyl)-5,6-dimethylbenzimidazole -> H+ + GMP C10H12N5O8P + Adenosylcobalamin in the cytosol. Adenosylcobalamin 5'-phosphate synthase (EC 2.7.8.26), no gene assigned.
- ATP C10H12N5O13P3 + Cob(I)alamin + H2O <-> Adenosylcobalamin + Diphosphate + Phosphate in the cytosol. Cob(I)alamin adenosyltransferase (EC 2.5.1.17), no gene assigned.
- ATP C10H12N5O13P3 + H2O + Nicotinate + 5-Phospho-alpha-D-ribose 1-diphosphate -> ADP C10H12N5O10P2 + Diphosphate + Phosphate + Nicotinate D-ribonucleotide in the cytosol. Nicotinic acid mononucleotide pyrophosphorylase (EC 6.3.4.21), no gene assigned.
- 5-amino-1-(5-phospho-D-ribosyl)imidazole + H2O -> 4 H+ + 4-Amino-2-methyl-5-phosphomethylpyrimidine + 2 Formate in the cytosol. 4-amino-2-methyl-5-phosphomethylpyrimidine synthetase, no gene assigned.
- 4-Amino-2-methyl-5-phosphomethylpyrimidine + ATP C10H12N5O13P3 -> ADP C10H12N5O10P2 + 2-Methyl-4-amino-5-hydroxymethylpyrimidine diphosphate in the cytosol. Phosphomethylpyrimidine kinase (EC 2.7.4.7), no gene assigned.
- asp-L + H+ -> CO2 + ala-B in the cytosol. Aspartate 1-decarboxylase (EC 4.1.1.11, 4.1.1.15), no gene assigned.
- ala-B + ATP C10H12N5O13P3 + (R)-Pantoate -> H+ + Diphosphate + AMP C10H12N5O7P + (R)-Pantothenate in the cytosol. Pantothenate synthase (EC 6.3.2.1), no gene assigned.
- asp-L + Ubiquinone-8 -> Iminoaspartate + Ubiquinol-8 in the cytosol. L-aspartate oxidase, no gene assigned.
- asp-L + Fumarate -> Succinate + Iminoaspartate in the cytosol. L-aspartate oxidase (EC 1.5.99), no gene assigned.
- asp-L + O2 -> Hydrogen peroxide + Iminoaspartate in the cytosol. L-aspartate oxidase (EC 1.4.3.16), no gene assigned.
- D-biotin d-sulfoxide + H+ + NADH -> H2O + Biotin + NAD+ in the cytosol. Biotin sulfoxide reductase, no gene assigned.
- cys-L + Dethiobiotin <-> 2 H+ + ala-L + Biotin in the cytosol. Biotin synthase (ala-L producing), no gene assigned.
- ala-L + Pyridoxal 5'-phosphate -> Pyruvate + Pyridoxamine 5'-phosphate in the cytosol. Alanine transaminase, no gene assigned.
- H2O + Pyridoxamine 5'-phosphate -> Pyridoxamine + Phosphate in the cytosol. Hypothetical enyme (EC 3.1.3.74), no gene assigned.
- ATP C10H12N5O13P3 + Pyridoxamine -> Pyridoxamine 5'-phosphate + ADP C10H12N5O10P2 + H+ in the cytosol. Pyridoxamine kinase (EC 2.7.1.35), no gene assigned.
- H2O + O2 + Pyridoxamine 5'-phosphate -> Hydrogen peroxide + Pyridoxal 5'-phosphate + Ammonium in the cytosol. Pyridoxamine 5'-phosphate oxidase (EC 1.4.3.5), no gene assigned.
- ala-D + Pyridoxal 5'-phosphate -> Pyruvate + Pyridoxamine 5'-phosphate in the cytosol. D-alanine transaminase, no gene assigned.
- H2O + Pyridoxal 5'-phosphate -> Pyridoxal + Phosphate in the cytosol. Pyridoxal 5-phosphate phosphatase (EC 3.1.3.74), no gene assigned.
- ATP C10H12N5O13P3 + Pyridoxal -> ADP C10H12N5O10P2 + H+ + Pyridoxal 5'-phosphate in the cytosol. Pyridoxal kinase (EC 2.7.1.35), no gene assigned.
- ala-L + H+ + Pimeloyl-CoA <-> CO2 + CoA + 8-Amino-7-oxononanoate in the cytosol. 8-amino-7-oxononanoate synthase (EC 2.3.1.47), no gene assigned.
- 8-Amino-7-oxononanoate + S-Adenosyl-L-methionine <-> 7,8-Diaminononanoate + S-Adenosyl-4-methylthio-2-oxobutanoate in the cytosol. Adenosylmethionine-8-amino-7-oxononanoate transaminase (EC 2.6.1.62), no gene assigned.
- D-biotin d-sulfoxide + H+ + NADPH -> NADP+ + H2O + Biotin in the cytosol. Biotin sulfoxide reductase (EC 1.-.-.-), no gene assigned.
- ATP C10H12N5O13P3 + Cobinamide + H2O <-> Adenosyl cobinamide + Diphosphate + Phosphate in the cytosol. Cobinamide adenyltransferase, no gene assigned.
- Adenosyl cobinamide + ATP C10H12N5O13P3 -> ADP C10H12N5O10P2 + H+ + Adenosyl cobinamide phosphate in the cytosol. Adenosyl cobinamide kinase (EC 2.7.1.156), no gene assigned.
- Adenosyl cobinamide phosphate + GTP C10H12N5O14P3 + H+ -> Adenosine-GDP-cobinamide + Diphosphate in the cytosol. Adenosyl cobinamide phosphate guanyltransferase (EC 2.7.7.62), no gene assigned.
- 2,3-Dihydroxybenzoate + ATP C10H12N5O13P3 <-> Diphosphate + (2,3-Dihydroxybenzoyl)adenylate in the cytosol. 2,3-dihydroxybenzoate adenylate synthase (EC 2.7.7.58), no gene assigned.
- 3 (2,3-Dihydroxybenzoyl)adenylate + 3 L-seryl-AMP -> 6 H+ + Enterochelin + 6 AMP C10H12N5O7P in the cytosol. Enterochelin synthase, no gene assigned.
- 1-hydroxy-2-methyl-2-(E)-butenyl 4-diphosphate + H+ + NADH -> Dimethylallyl diphosphate + H2O + NAD+ in the cytosol. 1-hydroxy-2-methyl-2-(E)-butenyl 4-diphosphate reductase (dmpp) (EC 1.17.1.2), no gene assigned.
- Dimethylallyl diphosphate + Isopentenyl diphosphate -> Diphosphate + Geranyl diphosphate in the cytosol. Dimethylallyltranstransferase (EC 2.5.1.1), no gene assigned.
- Geranyl diphosphate + Isopentenyl diphosphate -> Farnesyl diphosphate + Diphosphate in the cytosol. Geranyltranstransferase (EC 2.5.1.10), no gene assigned.
- Farnesyl diphosphate + H2O + Protoheme C34H30FeN4O4 -> Diphosphate + Heme O C49H56FeN4O5 in the cytosol. Heme O synthase (EC 2.5.1.-), no gene assigned.
- Farnesyl diphosphate + 5 Isopentenyl diphosphate -> All-trans-Octaprenyl diphosphate + 5 Diphosphate in the cytosol. Octaprenyl pyrophosphate synthase (EC 2.5.1.90), no gene assigned.
- Farnesyl diphosphate + 8 Isopentenyl diphosphate -> Undecaprenyl diphosphate + 8 Diphosphate in the cytosol. Undecaprenyl diphosphate synthase (EC 2.5.1, 2.5.1.31, 2.5.1.), no gene assigned.
- 2-Octaprenyl-3-methyl-5-hydroxy-6-methoxy-1,4-benzoquinol + S-Adenosyl-L-methionine -> H+ + Ubiquinol-8 + S-Adenosyl-L-homocysteine in the cytosol. 3-Dimethylubiquinonol 3-methyltransferase (EC 2.1.1.64), no gene assigned.
- ATP C10H12N5O13P3 + 1-deoxy-D-xylulose -> ADP C10H12N5O10P2 + H+ + 1-deoxy-D-xylulose 5-phosphate in the cytosol. 1-Deoxy-D-xylulose kinase (EC 2.7.1), no gene assigned.
- D-Erythrose 4-phosphate + H2O + NAD+ <-> 2 H+ + 4-Phospho-D-erythronate + NADH in the cytosol. Erythrose 4-phosphate dehydrogenase (EC 1.2.1.72), no gene assigned.
- 4-Phospho-D-erythronate + NAD+ <-> 2-Oxo-3-hydroxy-4-phosphobutanoate + H+ + NADH in the cytosol. Erythronate 4-phosphate (4per) dehydrogenase (EC 1.1.1.290), no gene assigned.
- GTP C10H12N5O14P3 + H2O -> 2-Amino-4-hydroxy-6-(erythro-1,2,3-trihydroxypropyl)dihydropteridine triphosphate + Formate in the cytosol. GTP cyclohydrolase I (EC 3.5.4.16), no gene assigned.
- 2-Amino-4-hydroxy-6-(erythro-1,2,3-trihydroxypropyl)dihydropteridine triphosphate + H2O -> Dihydroneopterin monophosphate + H+ + Diphosphate in the cytosol. Dihydroneopterin triphosphate pyrophosphatase (EC 3.6.1.67), no gene assigned.
- Dihydroneopterin monophosphate + H2O -> Phosphate + Dihydroneopterin in the cytosol. Dihydroneopterin monophosphate dephosphorylase (EC 3.6.1, 3.6.1.-), no gene assigned.
- GTP C10H12N5O14P3 + 3 H2O -> 2,5-Diamino-6-(ribosylamino)-4-(3H)-pyrimidinone 5'-phosphate + 2 H+ + Diphosphate + Formate in the cytosol. GTP cyclohydrolase II (25drapp) (EC 3.5.4.25), no gene assigned.
- 2,5-Diamino-6-(ribosylamino)-4-(3H)-pyrimidinone 5'-phosphate + H2O + H+ -> 5-Amino-6-(5'-phosphoribosylamino)uracil + Ammonium in the cytosol. Diaminohydroxyphosphoribosylaminopryrimidine deaminase (25drapp) (EC 3.5.4.26), no gene assigned.
- 4-Amino-5-hydroxymethyl-2-methylpyrimidine + ATP C10H12N5O13P3 -> ADP C10H12N5O10P2 + H+ + 4-Amino-2-methyl-5-phosphomethylpyrimidine in the cytosol. Hydroxymethylpyrimidine kinase (ATP) (EC 2.7.1.49), no gene assigned.
- 6-hydroxymethyl dihydropterin + ATP C10H12N5O13P3 -> H+ + AMP C10H12N5O7P + 6-hydroxymethyl-dihydropterin pyrophosphate in the cytosol. 6-hydroxymethyl-dihydropterin pyrophosphokinase (EC 2.7.6.3), no gene assigned.
- H2O + Isochorismate -> Pyruvate + 2,3-Dihydro-2,3-dihydroxybenzoate in the cytosol. Isochorismatase (EC 3.3.2.1), no gene assigned.
- 1-hydroxy-2-methyl-2-(E)-butenyl 4-diphosphate + H+ + NADH -> H2O + Isopentenyl diphosphate + NAD+ in the cytosol. 1-hydroxy-2-methyl-2-(E)-butenyl 4-diphosphate reductase (ipdp) (EC 1.17.1.2), no gene assigned.
- H2O + NAD+ -> 2 H+ + AMP C10H12N5O7P + NMN C11H14N2O8P in the extraorganism. NAD diphosphatase (extracellular) (EC 3.6.1.22, 3.6.1.9), no gene assigned.
- ATP C10H12N5O13P3 + NAD+ -> ADP C10H12N5O10P2 + NADP+ + H+ in the cytosol. NAD kinase (EC 2.7.1.23), no gene assigned.
- H2O + NADP+ -> Phosphate + NAD+ in the cytosol. NADP phosphatase (EC 3.1.3.-, 3.1.3.1, 3.1.3.2), no gene assigned.
- ATP C10H12N5O13P3 + Deamino-NAD+ + Ammonium -> H+ + Diphosphate + NAD+ + AMP C10H12N5O7P in the cytosol. NAD synthase (nh3) (EC 6.3.1.5, 6.3.5.1), no gene assigned.
- ATP C10H12N5O13P3 + H+ + NMN C11H14N2O8P -> Diphosphate + NAD+ in the cytosol. Nicotinamide-nucleotide adenylyltransferase (EC 2.7.7.1, 2.7.7.18), no gene assigned.
- H2O + NMN C11H14N2O8P -> Ammonium + Nicotinate D-ribonucleotide in the cytosol. Nicotinamide-nucleotide amidase (EC 3.5.1.42), no gene assigned.
- H2O + NMN C11H14N2O8P -> H+ + Alpha-D-Ribose 5-phosphate + Nicotinamide in the cytosol. NMN nucleosidase (EC 3.2.2.14), no gene assigned.
- H2O + Nicotinamide -> Nicotinate + Ammonium in the cytosol. Nicotinamidase (EC 3.5.1.19), no gene assigned.
- 2-Octaprenylphenol + 0.5 O2 -> 2-Octaprenyl-6-hydroxyphenol in the cytosol. 2-Octaprenylphenol hydroxylase, no gene assigned.
- 2-Octaprenyl-6-hydroxyphenol + S-Adenosyl-L-methionine -> H+ + 2-Octaprenyl-6-methoxyphenol + S-Adenosyl-L-homocysteine in the cytosol. 2-octaprenyl-6-hydroxyphenol methylase (EC 2.1.1.222), no gene assigned.
- 2-Octaprenyl-6-methoxyphenol + 0.5 O2 -> 2-Octaprenyl-6-methoxy-1,4-benzoquinol in the cytosol. 2-octaprenyl-6-methoxyphenol hydroxylase, no gene assigned.
- 2-Octaprenyl-6-methoxy-1,4-benzoquinol + S-Adenosyl-L-methionine -> H+ + 2-Octaprenyl-3-methyl-6-methoxy- 1,4-benzoquinol + S-Adenosyl-L-homocysteine in the cytosol. 2-Octaprenyl-6-methoxy-benzoquinol methylase (EC 2.1.1.201), no gene assigned.
- 5-Amino-6-(5'-phosphoribitylamino)uracil + H2O -> 4-(1-D-Ribitylamino)-5-aminouracil + Phosphate in the cytosol. Pyrimidine phosphatase (EC 3.1.3.-, 3.1.3.104), no gene assigned.
- 4-(1-D-Ribitylamino)-5-aminouracil + 3,4-dihydroxy-2-butanone 4-phosphate -> 6,7-Dimethyl-8-(1-D-ribityl)lumazine + 2 H2O + Phosphate in the cytosol. Riboflavin synthase (EC 2.5.1.78, 2.5.1.9), no gene assigned.
- 2 6,7-Dimethyl-8-(1-D-ribityl)lumazine -> 4-(1-D-Ribitylamino)-5-aminouracil + Riboflavin C17H20N4O6 in the cytosol. Riboflavin synthase (EC 2.5.1.9), no gene assigned.
- ATP C10H12N5O13P3 + Riboflavin C17H20N4O6 -> ADP C10H12N5O10P2 + H+ + FMN C17H19N4O9P in the cytosol. Riboflavin kinase (EC 2.7.1.26), no gene assigned.
- ATP C10H12N5O13P3 + FMN C17H19N4O9P + H+ -> Diphosphate + FAD in the cytosol. FMN adenylyltransferase (EC 2.7.7.2), no gene assigned.
- 2 5-Amino-4-oxopentanoate -> H+ + 2 H2O + Porphobilinogen in the cytosol. Porphobilinogen synthase (EC 4.2.1.24), no gene assigned.
- H2O + 4 Porphobilinogen -> Hydroxymethylbilane + 4 Ammonium in the cytosol. Hydroxymethylbilane synthase (EC 2.5.1.61, 4.3.1.8), no gene assigned.
- Hydroxymethylbilane -> Uroporphyrinogen III + H2O in the cytosol. Uroporphyrinogen-III synthase (EC 4.2.1.75), no gene assigned.
- 2 S-Adenosyl-L-methionine + Uroporphyrinogen III -> H+ + Dihydrosirohydrochlorin + 2 S-Adenosyl-L-homocysteine in the cytosol. Uroporphyrinogen methyltransferase (EC 2.1.1.107), no gene assigned.
- Dihydrosirohydrochlorin + NAD+ -> H+ + Sirohydrochlorin + NADH in the cytosol. Sirohydrochlorin dehydrogenase (NAD) (EC 1.3.1.76), no gene assigned.
- Fe2+ + Sirohydrochlorin -> 3 H+ + Siroheme C42H36FeN4O16 in the cytosol. Sirohydrochlorin ferrochelatase (EC 4.99.1.4), no gene assigned.
- 4 H+ + Uroporphyrinogen III -> Coproporphyrinogen III + 4 CO2 in the cytosol. Uroporphyrinogen decarboxylase (uroporphyrinogen III) (EC 4.1.1.37), no gene assigned.
- Coproporphyrinogen III + 2 H+ + O2 -> 2 CO2 + 2 H2O + Protoporphyrinogen IX in the cytosol. Coproporphyrinogen oxidase (O2 required) (EC 1.3.3.3), no gene assigned.
- 1.5 O2 + Protoporphyrinogen IX -> 3 H2O + Protoporphyrin in the cytosol. Protoporphyrinogen oxidase (aerobic) (EC 1.3.3.4), no gene assigned.
- Fe2+ + Protoporphyrin -> 2 H+ + Protoheme C34H30FeN4O4 in the cytosol. Ferrochelatase (EC 4.99.1.1), no gene assigned.
- N-((R)-4-Phosphopantothenoyl)-L-cysteine + H+ -> CO2 + Pantetheine 4'-phosphate in the cytosol. Phosphopantothenoylcysteine decarboxylase (EC 4.1.1.36), no gene assigned.
- ATP C10H12N5O13P3 + H+ + Pantetheine 4'-phosphate -> Dephospho-CoA + Diphosphate in the cytosol. Pantetheine-phosphate adenylyltransferase (EC 2.7.7.3), no gene assigned.
- ATP C10H12N5O13P3 + Dephospho-CoA -> ADP C10H12N5O10P2 + H+ + CoA in the cytosol. Dephospho-CoA kinase (EC 2.7.1.24), no gene assigned.

Subsystem: Cofactor and Prosthetic Group Biosynthesis